De Novo Triacylglycerol Biosynthesis TG(8:0/a-15:0/a-17:0) (SMP0110232, PW111275)

Organism: Bos taurus
Category: Metabolic

Reactions and transport:
1. NADH + Dihydroxyacetone phosphate + Hydrogen Ion => NAD + Glycerol 3-phosphate; catalyst: Glycerol-3-phosphate dehydrogenase [NAD(+)], cytoplasmic (GPD1)
2. Octanoyl-CoA + Glycerol 3-phosphate => Coenzyme A + LPA(8:0/0:0); catalyst: Dihydroxyacetone phosphate acyltransferase (GNPAT)
3. Transport: LPA(8:0/0:0) [Mitochondrial Outer Membrane] => LPA(8:0/0:0) [Endoplasmic Reticulum Membrane]
4. LPA(8:0/0:0) + Anteisopentadecanoyl-CoA => Coenzyme A + PA(8:0/a-15:0); catalyst: 1-acyl-sn-glycerol-3-phosphate acyltransferase alpha (AGPAT1)
5. Water + PA(8:0/a-15:0) => DG(8:0/a-15:0/0:0) + Phosphate; catalyst: Lipin 1 (LPIN1)
6. Anteisoheptadecanoyl-CoA + DG(8:0/a-15:0/0:0) => Coenzyme A + TG(8:0/a-15:0/a-17:0); catalyst: Diacylglycerol O-acyltransferase 1 (DGAT1)

Linked pathways:
Glycolysis via Dihydroxyacetone phosphate

Proteins:
Glycerol-3-phosphate dehydrogenase [NAD(+)], cytoplasmic (GPD1, Q5EA88); Dihydroxyacetone phosphate acyltransferase (GNPAT, A4IF87); Lipin 1 (LPIN1, E1BPE8); Diacylglycerol O-acyltransferase 1 (DGAT1, Q8MK44); 1-acyl-sn-glycerol-3-phosphate acyltransferase alpha (AGPAT1, Q95JH2)

Metabolites:
Anteisoheptadecanoyl-CoA; Anteisopentadecanoyl-CoA; Coenzyme A; DG(8:0/a-15:0/0:0); Dihydroxyacetone phosphate; Glycerol 3-phosphate; Hydrogen Ion; LPA(8:0/0:0); NAD; NADH; Octanoyl-CoA; PA(8:0/a-15:0); Phosphate; TG(8:0/a-15:0/a-17:0); Water

Description:
A triglyceride (TG, triacylglycerol, TAG, or triacylglyceride) is an ester derived from glycerol and three fatty acids. Triglycerides are the main constituents of body fat in humans and other animals, as well as vegetable fat. They are also present in the blood to enable the bidirectional transference of adipose fat and blood glucose from the liver, and are a major component of human skin oils (Wikipedia). De novo biosynthesis of triglycerides is also known as the phosphatidic acid pathway, and it is mainly associated with the liver and adipose tissue. All membrane-localized enzymes are coloured dark green in the image. First, dihydroxyacetone phosphate (or glycerone phosphate) from glycolysis is used by the cytosolic enzyme glycerol-3-phosphate dehydrogenase [NAD(+)] to synthesize sn-glycerol 3-phosphate. Second, the mitochondrial outer membrane enzyme glycerol-3-phosphate acyltransferase esterifies an acyl-group to the sn-1 position of sn-glycerol 3-phosphate to form 1-acyl-sn-glycerol 3-phosphate (lysophosphatidic acid or LPA). The next three steps are localized to the endoplasmic reticulum membrane. The enzyme 1-acyl-sn-glycerol-3-phosphate acyltransferase converts LPA into phosphatidic acid (1,2-diacyl-sn-glycerol 3-phosphate) by esterifying an acyl-group to the sn-2 position of the glycerol backbone. Next, magnesium-dependent phosphatidate phosphatase catalyzes the conversion of phosphatidic acid into diacylglycerol. Last, the enzyme diacylglycerol O-acyltransferase synthesizes triacylglycerol from diacylglycerol and a fatty acyl-CoA.